A KEGG organism pathway
Organism: Asticcacaulis sp. MM231 (Prokaryotes > Bacteria > Alphaproteobacteria > Asticcacaulis)
The steps and any description are KEGG's general ones. This genome's genes are matched to them by orthology.
Only part of this genome's gene assignments is listed here.

[Genes]
- icd (MMA231_02858): isocitrate dehydrogenase [K00031; EC 1.1.1.42]
- liuE (MMA231_00284): hydroxymethylglutaryl-CoA lyase [K01640; EC 4.1.3.4]
- katA (MMA231_01356): catalase [K03781; EC 1.11.1.6]
- katE (MMA231_01384): catalase [K03781; EC 1.11.1.6]
- sodB (MMA231_01935): superoxide dismutase, Fe-Mn family [K04564; EC 1.15.1.1]

This pathway is Peroxisome - Asticcacaulis sp. MM231.
KEGG pathway astm04146
Class: Cellular Processes > Transport and catabolism
